Reactions with no subsystem in an organism or community that the file does not name
Subsystem of SRR9205668.asm1 (Gibbons-Lab/2021_microbiome_course_data), a genome-scale metabolic model of an organism or community that the file does not name. It holds 27 reactions and 21 genes.

reaction | equation | compartment | EC | gene rule | PMID
Aryl alcohol dehydrogenase | NADH + Phenylacetaldehyde <=> NAD+ + Phenylethyl alcohol | cytosol | - | - | -
Phosphoribosylaminoimidazole carboxylase | 5-amino-1-(5-phospho-D-ribosyl)imidazole + ATP + CO2 + H2O => 5-Carboxyamino-1-(5-phospho-D-ribosyl)imidazole + ADP + 2 H+ + Phosphate | cytosol | - | k141_21_21 | -
Phosphoribosylaminoimidazole carboxymutase | 5-Carboxyamino-1-(5-phospho-D-ribosyl)imidazole => 5-amino-1-(5-phospho-D-ribosyl)imidazole-4-carboxylate | cytosol | - | k141_21_22 | -
L-alanine dehydrogenase | 2 H+ + NADH + Ammonia + Pyruvate => L-Alanine + H2O + NAD+ | cytosol | - | k141_57_228 | -
Biomass reaction | 0.000223 10-Formyltetrahydrofolate + 0.513689 L-Alanine + 0.000223 S-Adenosyl-L-methionine + 0.295792 L-Arginine + 0.241055 L-Asparagine + 0.241055 L-Aspartate + 54.1248 ATP + 0.005205 Calcium + 0.005205 Chloride + 0.000576 CoA + 0.0001 Co2+ + 0.133508 CTP + 0.000709 Copper + 0.09158 L-Cysteine + 0.026166 DATP + 0.027017 DCTP + 0.027017 DGTP + 0.026166 DTTP + 0.000223 FAD + 0.006715 Fe2+ + 0.007808 Iron (Fe3+) + 0.26316 L-Glutamine + 0.26316 L-Glutamate + 0.612638 Glycine + 0.215096 GTP + 48.6015 H2O + 0.094738 L-Histidine + 0.290529 L-Isoleucine + 0.195193 Potassium + 0.450531 L-Leucine + 0.343161 L-Lysine + 0.153686 L-Methionine + 0.008675 Magnesium + 0.000223 5,10-Methylenetetrahydrofolate + 0.000691 Manganese + 0.0001 Menaquinol 8 + 0.001831 NAD+ + 0.000447 NADP+ + 0.185265 L-Phenylalanine + 0.221055 L-Proline + 0.000223 Pyridoxal 5'-phosphate + 0.000223 Riboflavin C17H20N4O6 + 0.215792 L-Serine + 0.004338 Sulfate + 0.000223 5,6,7,8-Tetrahydrofolate + 0.000223 Thiamine diphosphate + 0.253687 L-Threonine + 0.056843 L-Tryptophan + 0.137896 L-Tyrosine + 0.1 Undecaprenyl-diphospho-N-acetylmuramoyl-(N-acetylglucosamine)-L-ala-D-glu-meso-2,6-diaminopimeloyl-D-ala-D-ala + 0.144104 UTP + 0.423162 L-Valine + 0.000341 Zinc => 53.95 ADP + 53.95 H+ + 53.9457 Phosphate + 0.773903 Diphosphate | cytosol | - | - | -
L-aspartate oxidase (deaminating; oxaloacetate) | L-Aspartate + H2O + O2 => Hydrogen peroxide + H+ + Ammonia + Oxaloacetate | cytosol | - | k141_35_238 | -
Catalase  periplasm | 2 Hydrogen peroxide => 2 H2O + O2 | periplasm | - | k141_58_23 | -
CTP synthase (NH3) | ATP + Ammonia + UTP => ADP + CTP + H+ + Phosphate | cytosol | - | k141_5_67 | -
FGFT | N2-Formyl-N1-(5-phospho-D-ribosyl)glycinamide + 2 H+ + 5,6,7,8-Tetrahydrofolate => N1-(5-Phospho-D-ribosyl)glycinamide + H2O + 5,10-Methenyltetrahydrofolate | cytosol | - | k141_21_16 or k141_28_37 | -
Fumarate reductase NADH | Fumarate + H+ + NADH => NAD+ + Succinate | cytosol | - | k141_21_104 | -
Aldose 1 epimerase | D-Galactose <=> Alpha D galactose | cytosol | - | k141_58_5 | -
Galactokinase | Alpha D galactose + ATP => ADP + Alpha-D-Galactose 1-phosphate + H+ | cytosol | - | k141_13_161 | -
Glutamine synthetase | ATP + L-Glutamate + Ammonia => ADP + L-Glutamine + Phosphate | cytosol | - | k141_13_57 | -
Glutamyl tRNA synthetase | ATP + L-Glutamate + TRNA (Glu) => AMP + L-Glutamyl-tRNA(Glu) + Diphosphate | cytosol | - | k141_58_4 | -
Glycine oxidoreductase (NADH) | Glyoxylate + 2 H+ + NADH + Ammonia => Glycine + H2O + NAD+ | cytosol | - | k141_57_228 | -
Histidinol dehydrogenase | L-Histidinol + NAD+ => 2 H+ + L-Histidinal + NADH | cytosol | - | k141_39_29 | -
Histidinal dehydrogenase | H2O + L-Histidinal + NAD+ => H+ + L-Histidine + NADH | cytosol | - | k141_39_29 | -
2C-methyl-D-erythritol 2,4 cyclodiphosphate dehydratase (FRDX) | 2-C-methyl-D-erythritol 2,4-cyclodiphosphate + 2 Reduced ferredoxin + H+ => 2 Oxidized ferredoxin + 1-hydroxy-2-methyl-2-(E)-butenyl 4-diphosphate + H2O | cytosol | - | k141_35_488 | -
NADH peroxidase | Hydrogen peroxide + H+ + NADH => 2 H2O + NAD+ | cytosol | 1.11.1.1 | k141_35_493 and k141_35_494 | -
NADH oxidase | H+ + NADH + O2 => Hydrogen peroxide + NAD+ | cytosol | 1.6.3.1, 1.6.3.3 | k141_57_244 | -
PDC | 2-(alpha-Hydroxyethyl)thiamine diphosphate <=> Acetaldehyde + Thiamine diphosphate | cytosol | - | - | -
Pyruvate acetaldehydetransferase (decarboxylating) | 2 H+ + Pyruvate + Thiamine diphosphate => 2-(alpha-Hydroxyethyl)thiamine diphosphate + CO2 | cytosol | - | k141_26_33 | -
2-aceto-2-hydroxybutanoate synthase | 2-(alpha-Hydroxyethyl)thiamine diphosphate + 2-Oxobutanoate => (S)-2-Aceto-2-hydroxybutanoate + H+ + Thiamine diphosphate | cytosol | - | k141_26_33 | -
Acetolactate synthase | 2-(alpha-Hydroxyethyl)thiamine diphosphate + Pyruvate => (S)-2-Acetolactate + H+ + Thiamine diphosphate | cytosol | - | k141_26_33 | -
Phosphonate hydrogenase (periplasm) | H2O + Phosphonate => Hydrogen + Phosphate | periplasm | - | k141_15_44 | -
Prenyl transferase | Farnesyl diphosphate + 4 Isopentenyl diphosphate => All-trans-Heptaprenyl diphosphate + 4 Diphosphate | cytosol | - | k141_36_60 | -
Urease | H2O + Urea => CO2 + 2 Ammonia | cytosol | - | - | -

Genes: k141_26_33, k141_21_21, k141_21_22, k141_57_228, k141_35_238, k141_58_23, k141_5_67, k141_21_16, k141_28_37, k141_21_104, k141_13_161, k141_58_5, k141_13_57, k141_58_4, k141_39_29, k141_35_488, k141_35_493, k141_35_494, k141_57_244, k141_15_44, k141_36_60